Carbon fixation pathways in prokaryotes in Prevotella ruminicola (strain ATCC 19189 / JCM 8958 / 23)
Subsystem of Path2Models BMID000000141980, a genome-scale metabolic model of Prevotella ruminicola (strain ATCC 19189 / JCM 8958 / 23). It holds 21 reactions and 40 genes.
The model assigns no subsystems; reactions are grouped by the KEGG pathway of their KEGG reaction, so a group may be only a fragment of its pathway. Arrows are two-way because the pipeline did not curate directions.

1. (R)-Methylmalonyl-CoA CoA-carbonylmutase (MNXR3604_i), EC 5.4.99.2
   succinyl-CoA(5-) <=> (R)-methylmalonyl-CoA(5-)  (intracellular)
   Genes: scpA or mutA

2. Methylmalonyl-CoA epimerase (MNXR3601_i), EC 5.1.99.1
   (R)-methylmalonyl-CoA(5-) <=> (S)-methylmalonyl-CoA(5-)  (intracellular)
   Genes: mce

3. Propanoyl-CoA:carbon-dioxide ligase (ADP-forming) (MNXR4384_i), EC 6.4.1.3
   H(+) + (S)-methylmalonyl-CoA(5-) + ADP + phosphate <=> ATP + bicarbonate + propionyl-CoA(4-)  (intracellular)
   Genes: PRU_RS06400

4. Pyruvate:carbon-dioxide ligase (ADP-forming) (MNXR4112_i), EC 6.4.1.1
   pyruvate + ATP + bicarbonate <=> H(+) + oxaloacetate + ADP + phosphate  (intracellular)
   Genes: PRU_RS01255 or PRU_RS08510 or MetaCyc_GHX6_248_MONOMER

5. (S)-malate:NAD+ oxidoreductase (MNXR3464_i), EC 1.1.1.299, 1.1.1.37, 1.1.1.38
   H(+) + NADH(2-) + oxaloacetate <=> NAD(+) + (S)-malate  (intracellular)
   Genes: PRU_RS11120

6. (S)-malate hydro-lyase (fumarate-forming) (MNXR2338_i), EC 4.2.1.2
   H2O + fumarate(2-) <=> (S)-malate  (intracellular)
   Genes: PRU_RS00590 or MetaCyc_GHX6_118_MONOMER

7. 5-methyltetrahydrofolate:NAD+ oxidoreductase (MNXR3644_i), EC 1.5.1.20
   H(+) + NADH(2-) + (6R)-5,10-methylenetetrahydrofolate <=> 5-methyltetrahydrofolate(2-) + NAD(+)  (intracellular)
   Genes: metF or MetaCyc_GHX6_1644_MONOMER

8. phosphate:oxaloacetate carboxy-lyase (adding phosphate;phosphoenolpyruvate-forming) (MNXR4381_i), EC 4.1.1.31
   H(+) + oxaloacetate + phosphate <=> CO(2) + H2O + phosphoenolpyruvate  (intracellular)
   Genes: pckA

9. 2-oxoglutarate:ferredoxin oxidoreductase (decarboxylating) (MNXR3972_i), EC 1.2.7.3
   2 H(+) + CO(2) + 2 reduced ferredoxin + succinyl-CoA(5-) <=> CoA + 2 oxidized ferredoxin + 2-oxoglutarate  (intracellular)
   Genes: PRU_RS05985 or PRU_RS05995 or PRU_RS06000 or PRU_RS11690 or PRU_RS11695 or PRU_RS10555

10. pyruvate:ferredoxin 2-oxidoreductase (CoA-acetylating) (MNXR56605_i), EC 1.2.7.-, 1.2.7.1
   H(+) + CO(2) + reduced ferredoxin + acetyl-CoA(4-) <=> CoA + oxidized ferredoxin + pyruvate  (intracellular)
   Genes: pflB or PRU_RS07955 or PRU_RS10555 or nifJ or MetaCyc_GHX6_1189_MONOMER

11. ATP:pyruvate,phosphate phosphotransferase (MNXR4389_i), EC 2.7.9.1
   pyruvate + ATP + phosphate <=> H(+) + diphosphate(3-) + AMP + phosphoenolpyruvate  (intracellular)
   Genes: ppdK or MetaCyc_GHX6_1462_MONOMER

12. ATP:pyruvate,water phosphotransferase (MNXR4414_i), EC 2.7.9.2
   H2O + pyruvate + ATP <=> 2 H(+) + AMP + phosphoenolpyruvate + phosphate  (intracellular)
   Genes: pyk or MetaCyc_GHX6_1462_MONOMER

13. Acetate:CoA ligase (AMP-forming) (MNXR453_i), EC 6.2.1.1
   diphosphate(3-) + AMP + acetyl-CoA(4-) <=> CoA + acetate + ATP  (intracellular)
   Genes: PRU_RS11360

14. ATP:acetate phosphotransferase (MNXR390_i), EC 2.7.2.1, 2.7.2.15
   acetyl phosphate(2-) + ADP <=> acetate + ATP  (intracellular)
   Genes: PRU_RS11650 or MetaCyc_GHX6_2187_MONOMER

15. acetyl-CoA:phosphate acetyltransferase (MNXR4502_i), EC 2.3.1.8
   CoA + acetyl phosphate(2-) <=> acetyl-CoA(4-) + phosphate  (intracellular)
   Genes: pta or MetaCyc_GHX6_2188_MONOMER

16. (3S)-3-carboxy-3-hydroxypropanoyl-CoA glyoxylate-lyase (acetyl-CoA-forming) (MNXR7109_i), EC 4.1.3.24
   acetyl-CoA(4-) + glyoxylate <=> (S)-malyl-CoA  (intracellular)

17. Succinate:(acceptor) oxidoreductase (MNXR55430_i), EC 1.3.5.1, 1.3.99.1
   H(+) + succinate(2-) + FAD <=> H(+) + FADH2 + fumarate(2-)  (intracellular)
   Genes: PRU_RS12500 or PRU_RS12505 or PRU_RS12510

18. 5,10-methylenetetrahydrofolate:NADP+ oxidoreductase (MNXR3642_i), EC 1.5.1.5
   (6R)-5,10-methylenetetrahydrofolate + NADP(+) <=> (6R)-5,10-methenyltetrahydrofolate + NADPH  (intracellular)
   Genes: folD or MetaCyc_GHX6_1108_MONOMER

19. 5,10-Methenyltetrahydrofolate 5-hydrolase (decyclizing) (MNXR3641_i), EC 3.5.4.9, 6.3.4.3
   H2O + (6R)-5,10-methenyltetrahydrofolate <=> H(+) + 10-formyltetrahydrofolate(2-)  (intracellular)
   Genes: folD or MetaCyc_GHX6_1108_MONOMER

20. Formate:tetrahydrofolate ligase (ADP-forming) (MNXR2319_i), EC 3.5.4.9, 6.3.4.3
   ATP + formate + (6S)-5,6,7,8-tetrahydrofolate <=> 10-formyltetrahydrofolate(2-) + ADP + phosphate  (intracellular)
   Genes: purT or PRU_RS08835 or PRU_RS09960 or purN

21. citrate hydro-lyase (cis-aconitate-forming) (MNXR443_i), EC 4.2.1.3, 4.2.1.4
   H2O + cis-aconitate(3-) <=> citrate  (intracellular)